Nitrogen metabolism - Granulicella sp. 5B5
KEGG pathway grb00910
Organism: Granulicella sp. 5B5 (Prokaryotes > Bacteria > Acidobacteriota > Granulicella)
Genes are placed on KEGG's reference pathway by orthology. The organism may not use every step.
Only part of this genome's gene assignments is listed here.
Class: Metabolism > Energy metabolism

[Reactions]
* Ammonia => L-Glutamine. ATP + L-Glutamate + Ammonia <=> ADP + Orthophosphate + L-Glutamine (R00253, EC 6.3.1.2). Catalysed by glutamine synthetase: GOB94_02865.
* L-Glutamine => L-Glutamate. 2 L-Glutamate + 2 Oxidized ferredoxin <=> L-Glutamine + 2-Oxoglutarate + 2 Reduced ferredoxin + 2 H+ (R00021, EC 1.4.7.1). Catalysed by glutamate synthase (ferredoxin): GOB94_02530.
* L-Glutamate <=> Ammonia. L-Glutamate + NAD+ + H2O <=> 2-Oxoglutarate + Ammonia + NADH + H+ (R00243, EC 1.4.1.3). Catalysed by glutamate dehydrogenase (NAD(P)+): GOB94_11455.
* L-Glutamate <=> Ammonia. L-Glutamate + NADP+ + H2O <=> 2-Oxoglutarate + Ammonia + NADPH + H+ (R00248, EC 1.4.1.3). Catalysed by glutamate dehydrogenase (NAD(P)+): GOB94_11455.
* CO2 => HCO3-. HCO3- + H+ <=> CO2 + H2O (R10092, EC 4.2.1.1). Catalysed by carbonic anhydrase: GOB94_11270.
